iCTH775 (maranasgroup/iCTH669): Exchange Flux
Organism: an organism or community that the file does not name
2 reactions.
The model file names no subsystems; reactions are grouped by the subsystem or pathway that their identifiers have in BiGG, VMH, KEGG or MetaCyc, so a group may be only a fragment of its pathway.

Boundary reactions, cytosol, leaves the system: biomass pseudometabolite; Glycogen_c.